# Metabolic pathways - Rhinichthys klamathensis goyatoka (western speckled dace) (part 8 of 12)
KEGG pathway rkg01100
Organism: Rhinichthys klamathensis goyatoka (western speckled dace) (Eukaryotes > Animals > Fishes > Cypriniformes)
Projected from a reference pathway through KEGG orthologs, so not all of it need apply to this organism.

[Further reactions]
Thiosulfate <=> Sulfite. Thiosulfate + Cyanide ion <=> Sulfite + Thiocyanate (R01931, EC 2.8.1.1). Catalysed by thiosulfate/3-mercaptopyruvate sulfurtransferase: mpst.
ADP <=> AMP. ADP + H2O <=> AMP + Orthophosphate (R00122, EC 3.6.1.5). Catalysed by apyrase: entpd8, entpd3, entpd1.
AMP <=> Adenosine. ATP + Adenosine <=> ADP + AMP (R00185, EC 2.7.1.20). Catalysed by adenosine kinase: adkb (130077178), adka (130089646).
Adenosine <=> Adenine. Adenosine + Orthophosphate <=> Adenine + alpha-D-Ribose 1-phosphate (R01561, EC 2.4.2.1). Catalysed by purine-nucleoside phosphorylase: pnp5b, pnp4a, pnp5a, pnp6, pnp4b; purine-nucleoside/S-methyl-5'-thioadenosine phosphorylase / adenosine deaminase: lacc1.
AMP <=> Adenine. AMP + Diphosphate <=> Adenine + 5-Phospho-alpha-D-ribose 1-diphosphate (R00190, EC 2.4.2.7). Catalysed by adenine phosphoribosyltransferase: aprt (130070424).
P1,P4-Bis(5'-adenosyl)tetraphosphate <=> ATP. P1,P4-Bis(5'-adenosyl)tetraphosphate + H2O <=> ATP + AMP (R00184, EC 3.6.1.17). Catalysed by bis(5'-nucleosidyl)-tetraphosphatase: nudt2 (130090711).
ATP <=> AMP. ATP + H2O <=> AMP + Diphosphate (R00087, EC 3.6.1.9). Catalysed by ectonucleotide pyrophosphatase/phosphodiesterase family member 1/3: 130092426, enpp1.
ATP <=> 3',5'-Cyclic AMP. ATP <=> 3',5'-Cyclic AMP + Diphosphate (R00089, EC 4.6.1.1). Catalysed by adenylate cyclase 1: adcy1a, adcy1b; adenylate cyclase 2: adcy2b, adcy2a; adenylate cyclase 3: adcy3a, 130103243; adenylate cyclase 5: adcy5; adenylate cyclase 6: adcy6a, adcy6b; adenylate cyclase 7: adcy7; adenylate cyclase 8: adcy8, si:ch211-132f19.7, si:dkey-206f10.1; adenylate cyclase 9: adcy9b, adcy9a.
3',5'-Cyclic AMP <=> AMP. 3',5'-Cyclic AMP + H2O <=> AMP (R00191, EC 3.1.4.17, 3.1.4.53). Catalysed by cAMP-specific phosphodiesterase 4: pde4ca (130070903), pde4a (130086673), pde4ba (130091134), 130091590, 130096592, pde4bb (130096806), pde4cb (130100842); cGMP-inhibited 3',5'-cyclic phosphodiesterase B: pde3b; dual 3',5'-cyclic-AMP and -GMP phosphodiesterase 11: pde11al, pde11a; calcium/calmodulin-dependent 3',5'-cyclic nucleotide phosphodiesterase: pde1ca, pde1cb, pde1a; cGMP-dependent 3',5'-cyclic phosphodiesterase: pde2a; high affinity cAMP-specific 3',5'-cyclic phosphodiesterase 7: pde7a (130083947); high affinity cAMP-specific and IBMX-insensitive 3',5'-cyclic phosphodiesterase 8: pde8b (130077867), pde8a (130088807); cAMP and cAMP-inhibited cGMP 3',5'-cyclic phosphodiesterase 10: pde10a; cGMP-inhibited 3',5'-cyclic phosphodiesterase A: 130080023.
dATP <=> dADP. dATP + Pyruvate <=> dADP + Phosphoenolpyruvate (R01138, EC 2.7.1.40). Catalysed by pyruvate kinase: pklr, pkmb.
dADP <=> dAMP. ATP + dAMP <=> ADP + dADP (R01547, EC 2.7.4.3). Catalysed by adenylate kinase: ak7b, ak5l, ak1, ak8, ak2, ak4, ak5; adenylate kinase: ak6; adenylate/nucleoside-diphosphate kinase: ak9.
dAMP <=> Deoxyadenosine. dAMP + H2O <=> Deoxyadenosine + Orthophosphate (R02088, EC 3.1.3.5, 3.1.3.89). Catalysed by 5'-nucleotidase: nt5c1aa, 130071364, nt5c2a, nt5c1ba, 130086041, nt5c2l1, nt5c2b, nt5c1ab, nt5c1bb; 5'-deoxynucleotidase: hddc2; 5'-nucleotidase: nt5e.
Deoxyadenosine <=> Deoxyinosine. Deoxyadenosine + H2O <=> Deoxyinosine + Ammonia (R02556, EC 3.5.4.4). Catalysed by adenosine deaminase: ada; adenosine deaminase CECR1: ada2b, ada2a.
Deoxyadenosine <=> Adenine. Deoxyadenosine + Orthophosphate <=> Adenine + 2-Deoxy-D-ribose 1-phosphate (R02557, EC 2.4.2.1). Catalysed by purine-nucleoside phosphorylase: pnp5b, pnp4a, pnp5a, pnp6, pnp4b.
Sulfite <=> Sulfate. Sulfite + Oxygen + H2O <=> Sulfate + Hydrogen peroxide (R00533, EC 1.8.3.1). Catalysed by sulfite oxidase: suox (130086224).
Hydrogen sulfide <=> S-Sulfanylglutathione. Hydrogen sulfide + Glutathione + Quinone <=> S-Sulfanylglutathione + Hydroquinone (R11929, EC 1.8.5.8). Catalysed by eukaryotic sulfide quinone oxidoreductase: sqor (130099339).
S-Sulfanylglutathione <=> Sulfite. S-Sulfanylglutathione + Oxygen + H2O <=> Glutathione + Sulfite (R08678, EC 1.13.11.18). Catalysed by sulfur dioxygenase: ethe1 (130091546).
Cob(I)yrinate a,c diamide <=> Adenosyl cobyrinate a,c diamide. Cob(I)yrinate a,c diamide + ATP <=> Adenosyl cobyrinate a,c diamide + Triphosphate (R05220, EC 2.5.1.17). Catalysed by cob(I)alamin adenosyltransferase: mmab.
1-(5'-Phosphoribosyl)-5-amino-4-imidazolecarboxamide <=> 5-Amino-4-imidazolecarboxyamide. 1-(5'-Phosphoribosyl)-5-amino-4-imidazolecarboxamide + Diphosphate <=> 5-Amino-4-imidazolecarboxyamide + 5-Phospho-alpha-D-ribose 1-diphosphate (R04378, EC 2.4.2.7). Catalysed by adenine phosphoribosyltransferase: aprt.
Hypoxanthine <=> Deoxyinosine. Deoxyinosine + Orthophosphate <=> Hypoxanthine + 2-Deoxy-D-ribose 1-phosphate (R02748, EC 2.4.2.1). Catalysed by purine-nucleoside phosphorylase: pnp5b, pnp4a, pnp5a, pnp6, pnp4b.
IMP <=> Hypoxanthine. IMP + Diphosphate <=> Hypoxanthine + 5-Phospho-alpha-D-ribose 1-diphosphate (R01132, EC 2.4.2.8). Catalysed by hypoxanthine phosphoribosyltransferase: hprt1l, hprt1.
IMP <=> GMP. IMP + Ammonia + NADP+ <=> GMP + NADPH + H+ (R01134, EC 1.7.1.7). Catalysed by GMP reductase: gmpr (130069818), gmpr2 (130102732).
Dimethylallyl diphosphate <=> tRNA containing 6-isopentenyladenosine. Dimethylallyl diphosphate + tRNA adenine <=> Diphosphate + tRNA containing 6-isopentenyladenosine (R01122, EC 2.5.1.75). Catalysed by tRNA dimethylallyltransferase: trit1 (130084694).
3-Methyl-2-oxobutanoic acid <=> [Dihydrolipoyllysine-residue (2-methylpropanoyl)transferase] S-(2-methylpropanoyl)dihydrolipoyllysine. 3-Methyl-2-oxobutanoic acid + Enzyme N6-(lipoyl)lysine <=> [Dihydrolipoyllysine-residue (2-methylpropanoyl)transferase] S-(2-methylpropanoyl)dihydrolipoyllysine + CO2 (R01701, EC 1.2.4.4). Catalysed by 2-oxoisovalerate dehydrogenase E1 component subunit alpha: bckdha; 2-oxoisovalerate dehydrogenase E1 component subunit beta: bckdhb.
2-Oxobutanoate <=> 2-(alpha-Hydroxypropyl)thiamine diphosphate. 2-Oxobutanoate + Thiamin diphosphate <=> 2-(alpha-Hydroxypropyl)thiamine diphosphate + CO2 (R10996, EC 1.2.4.4). Catalysed by 2-oxoisovalerate dehydrogenase E1 component subunit alpha: bckdha; 2-oxoisovalerate dehydrogenase E1 component subunit beta: bckdhb.
2-(alpha-Hydroxypropyl)thiamine diphosphate <=> Enzyme N6-(S-propyldihydrolipoyl)lysine. 2-(alpha-Hydroxypropyl)thiamine diphosphate + Enzyme N6-(lipoyl)lysine <=> Enzyme N6-(S-propyldihydrolipoyl)lysine + Thiamin diphosphate (R10997, EC 1.2.4.4). Catalysed by 2-oxoisovalerate dehydrogenase E1 component subunit alpha: bckdha; 2-oxoisovalerate dehydrogenase E1 component subunit beta: bckdhb.
(S)-3-Methyl-2-oxopentanoic acid <=> [Dihydrolipoyllysine-residue (2-methylpropanoyl)transferase] S-(2-methylbutanoyl)dihydrolipoyllysine. (S)-3-Methyl-2-oxopentanoic acid + Enzyme N6-(lipoyl)lysine <=> [Dihydrolipoyllysine-residue (2-methylpropanoyl)transferase] S-(2-methylbutanoyl)dihydrolipoyllysine + CO2 (R04225, EC 1.2.4.4). Catalysed by 2-oxoisovalerate dehydrogenase E1 component subunit alpha: bckdha; 2-oxoisovalerate dehydrogenase E1 component subunit beta: bckdhb.
(S)-2-Methylbutanoyl-CoA <=> [Dihydrolipoyllysine-residue (2-methylpropanoyl)transferase] S-(2-methylbutanoyl)dihydrolipoyllysine. (S)-2-Methylbutanoyl-CoA + Enzyme N6-(dihydrolipoyl)lysine <=> CoA + [Dihydrolipoyllysine-residue (2-methylpropanoyl)transferase] S-(2-methylbutanoyl)dihydrolipoyllysine (R03174, EC 2.3.1.168). Catalysed by 2-oxoisovalerate dehydrogenase E2 component (dihydrolipoyl transacylase): dbt, 130097155.
D-Fructose <=> D-Fructose 6-phosphate. ATP + D-Fructose <=> ADP + D-Fructose 6-phosphate (R00760, EC 2.7.1.1). Catalysed by hexokinase: hk2, hkdc1, hk1.
D-Fructose 1-phosphate <=> Glycerone phosphate. D-Fructose 1-phosphate <=> Glycerone phosphate + D-Glyceraldehyde (R02568, EC 4.1.2.13). Catalysed by fructose-bisphosphate aldolase, class I: aldob, aldoca, aldoab, aldoaa, aldocb.
alpha-D-Glucose <=> beta-D-Glucose (R01602, EC 5.1.3.3). Catalysed by aldose 1-epimerase: galm.
beta-D-Glucose <=> beta-D-Glucose 6-phosphate. ATP + beta-D-Glucose <=> ADP + beta-D-Glucose 6-phosphate (R01600, EC 2.7.1.1, 2.7.1.2). Catalysed by hexokinase: hk2, hkdc1, hk1; glucokinase: gck.
beta-D-Glucose <=> beta-D-Glucose 6-phosphate. beta-D-Glucose + ADP <=> beta-D-Glucose 6-phosphate + AMP (R09086, EC 2.7.1.147). Catalysed by ADP-dependent glucokinase: adpgk2, adpgk.
alpha-D-Glucose <=> Dextrin. Dextrin + H2O <=> D-Glucose + Dextrin (R01791, EC 3.2.1.3). Catalysed by maltase-glucoamylase: si (130100469).
alpha-D-Glucose 6-phosphate <=> alpha-D-Glucose. alpha-D-Glucose 6-phosphate + H2O <=> alpha-D-Glucose + Orthophosphate (R01788, EC 3.1.3.9). Catalysed by glucose-6-phosphatase: g6pc1a.2 (130080546), g6pc1a.1 (130080547), g6pc3 (130080623).
(Man)1 (Ser/Thr)1 <=> (GlcNAc)1 (Man)1 (Ser/Thr)1. UDP-N-acetyl-D-glucosamine + G13027 <=> UDP + G13026 (R07619, EC 2.4.1.-). Catalysed by beta-1,2-N-acetylglucosaminyltransferase: pomgnt1 (130091339).
(GlcNAc)1 (Man)1 (Ser/Thr)1 <=> (GlcNAc)2 (Man)1 (Ser/Thr)1. UDP-N-acetyl-D-glucosamine + G13026 <=> UDP + G13028 (R07621, EC 2.4.1.-). Catalysed by mannosyl alpha-1,6-glycoprotein beta-1,6-N-acetyl-glucosaminyltransferase, isozyme B: mgat5b.
CTP <=> CMP. CTP + H2O <=> CMP + Diphosphate (R00515, EC 3.6.1.9, 3.6.1.-). Catalysed by ectonucleotide pyrophosphatase/phosphodiesterase family member 1/3: 130092426, enpp1; putative bifunctional nucleoside triphosphate pyrophosphatase / methyltransferase: asmtl (130069226).
CMP <=> Cytidine. CMP + H2O <=> Cytidine + Orthophosphate (R00511, EC 3.1.3.5). Catalysed by 5'-nucleotidase: nt5c1aa, 130071364, nt5c2a, nt5c1ba, 130086041, nt5c2l1, nt5c2b, nt5c1ab, nt5c1bb; 5'-nucleotidase: nt5e.
Cytidine <=> Uridine. Cytidine + H2O <=> Uridine + Ammonia (R01878, EC 3.5.4.5). Catalysed by cytidine deaminase: cdab (130071785), cdaa (130090602), zgc:103586 (130103381).
Uracil <=> Pseudouridine 5'-phosphate. Uracil + D-Ribose 5-phosphate <=> Pseudouridine 5'-phosphate + H2O (R01055, EC 4.2.1.70). Catalysed by pseudouridylate synthase / pseudouridine kinase: zgc:136858 (130085389).
CMP <=> Cytidine. ATP + Cytidine <=> ADP + CMP (R00513, EC 2.7.1.48). Catalysed by uridine kinase: uckl1b (130070779), uck2a (130086193), uckl1a (130094672), uck2b (130097010), uck1 (130100627), si:ch211-243j20.2 (130103010).
CMP <=> Cytidine. UTP + Cytidine <=> UDP + CMP (R00516). Catalysed by uridine kinase: uckl1b, uck2a, uckl1a, uck2b, uck1, si:ch211-243j20.2.
CMP <=> Cytidine. GTP + Cytidine <=> GDP + CMP (R00517, EC 2.7.1.48). Catalysed by uridine kinase: uckl1b, uck2a, uckl1a, uck2b, uck1, si:ch211-243j20.2.
CMP <=> Cytidine. dATP + Cytidine <=> dADP + CMP (R01548). Catalysed by uridine kinase: uckl1b, uck2a, uckl1a, uck2b, uck1, si:ch211-243j20.2.
CMP <=> Cytidine. dGTP + Cytidine <=> dGDP + CMP (R02091). Catalysed by uridine kinase: uckl1b, uck2a, uckl1a, uck2b, uck1, si:ch211-243j20.2.
CMP <=> Cytidine. dCTP + Cytidine <=> dCDP + CMP (R02371). Catalysed by uridine kinase: uckl1b, uck2a, uckl1a, uck2b, uck1, si:ch211-243j20.2.
CMP <=> Cytidine. dUTP + Cytidine <=> dUDP + CMP (R02372). Catalysed by uridine kinase: uckl1b, uck2a, uckl1a, uck2b, uck1, si:ch211-243j20.2.
CTP <=> CDP. CTP + H2O <=> CDP + Orthophosphate (R00569, EC 3.6.1.5). Catalysed by apyrase: entpd8, entpd3, entpd1.
CDP <=> CMP. ATP + CMP <=> ADP + CDP (R00512, EC 2.7.4.14). Catalysed by UMP-CMP kinase: cmpk1; UMP-CMP kinase 2, mitochondrial: cmpk2.
CDP <=> CMP. CDP + H2O <=> CMP + Orthophosphate (R00514, EC 3.6.1.5). Catalysed by apyrase: entpd8, entpd3, entpd1.
dCTP <=> dCMP. dCTP + H2O <=> dCMP + Diphosphate (R01668, EC 3.6.1.12). Catalysed by dCTP diphosphatase: dctpp1 (130099401).
UTP <=> UDP. UTP + H2O <=> UDP + Orthophosphate (R00159, EC 3.6.1.5). Catalysed by apyrase: entpd8, entpd3, entpd1.
dUDP <=> dUMP. ATP + dUMP <=> ADP + dUDP (R02098, EC 2.7.4.9). Catalysed by dTMP kinase: dtymk.
dUMP <=> dCMP. dCMP + H2O <=> dUMP + Ammonia (R01663, EC 3.5.4.12). Catalysed by dCMP deaminase: dctd (130105701).
L-Lysine + Biotin <=> Biocytin. Biocytin + H2O <=> Biotin + L-Lysine (R01077, EC 3.5.1.12). Catalysed by biotinidase: btd (130078432).
D-Proline <=> 1-Pyrroline-2-carboxylate. D-Proline + Oxygen <=> 1-Pyrroline-2-carboxylate + Hydrogen peroxide (R02894, EC 1.4.3.3). Catalysed by D-amino-acid oxidase: 130097117.
Cadaverine <=> 5-Aminopentanal. Cadaverine + H2O + Oxygen <=> 5-Aminopentanal + Ammonia + Hydrogen peroxide (R06740, EC 1.4.3.21). Catalysed by primary-amine oxidase: aoc2 (130088451).
(S)-2,3,4,5-Tetrahydropyridine-2-carboxylate <=> L-Pipecolate. L-Pipecolate + Oxygen <=> (S)-2,3,4,5-Tetrahydropyridine-2-carboxylate + Hydrogen peroxide (R02204, EC 1.5.3.7). Catalysed by sarcosine oxidase / L-pipecolate oxidase: pipox.
D-Serine <=> Pyruvate. D-Serine <=> Pyruvate + Ammonia (R00221, EC 4.3.1.18). Catalysed by D-serine ammonia-lyase: zgc:162816 (130083576).
L-Serine <=> Dehydroalanine. L-Serine <=> Dehydroalanine + H2O (R00590, EC 4.3.1.17). Catalysed by L-serine/L-threonine ammonia-lyase: sdsl.
L-Serine <=> L-Cysteine. L-Serine + Hydrogen sulfide <=> L-Cysteine + H2O (R00891, EC 4.2.1.22). Catalysed by cystathionine beta-synthase: cbsb, cbsa.
L-Serine <=> 5,10-Methylenetetrahydromethanopterin. L-Serine + 5,6,7,8-Tetrahydromethanopterin <=> 5,10-Methylenetetrahydromethanopterin + Glycine + H2O (R09099, EC 2.1.2.1). Catalysed by glycine hydroxymethyltransferase: 130094996, 130094998, 130094999.
UDP-N-acetyl-alpha-D-glucosamine <=> Chitin. UDP-N-acetyl-alpha-D-glucosamine + Chitin <=> UDP + Chitin (R02335, EC 2.4.1.16). Catalysed by chitin synthase: 130086979, 130086980, 130094871, chs1 (130103795).
Chitin <=> N-Acetyl-D-glucosamine. Chitin + H2O <=> N-Acetyl-D-glucosamine + Chitin (R01206, EC 3.2.1.14). Catalysed by chitinase: 130072893, ovgp1 (130103593), 130103594, chia.2 (130103595), chia.1 (130103596).
N-Acetyl-D-glucosamine <=> N-Acetyl-D-mannosamine (R01207, EC 5.1.3.8). Catalysed by N-acylglucosamine 2-epimerase: renbp (130081926).
Chitin <=> Chitobiose. Chitin + H2O <=> Chitobiose + Chitin (R02334, EC 3.2.1.14). Catalysed by chitinase: 130072893, ovgp1, 130103594, chia.2, chia.1.
Chitobiose <=> N-Acetyl-D-glucosamine. Chitobiose + H2O <=> 2 N-Acetyl-D-glucosamine (R00022, EC 3.2.1.52). Catalysed by hexosaminidase: hexb, hexa.
Uroporphyrinogen I <=> Coproporphyrinogen I. Uroporphyrinogen I <=> Coproporphyrinogen I + 4 CO2 (R04972, EC 4.1.1.37). Catalysed by uroporphyrinogen decarboxylase: urod.
Heme <=> Biliverdin. Heme + 3 [Reduced NADPH---hemoprotein reductase] + 3 Oxygen <=> Biliverdin + CO + Fe2+ + 3 [Oxidized NADPH---hemoprotein reductase] + 3 H2O (R00311, EC 1.14.14.18). Catalysed by heme oxygenase 1: hmox1a (130069794); heme oxygenase 2: hmox2b (130095091), hmox2a (130103536).
Heme <=> Cytochrome c. Cytochrome c <=> Apocytochrome c + Heme (R02480, EC 4.4.1.17). Catalysed by cytochrome c heme-lyase: 130089591.
Heme <=> Heme O. Heme + H2O + trans,trans-Farnesyl diphosphate <=> Heme O + Diphosphate (R07411, EC 2.5.1.141). Catalysed by heme o synthase: cox10 (130080142).
Heme O <=> Heme A. Heme O + H2O + 2 Acceptor <=> Heme A + 2 Reduced acceptor (R07412, EC 1.17.99.9). Catalysed by heme a synthase: cox15 (130103853).
Hydroxyproline <=> L-1-Pyrroline-3-hydroxy-5-carboxylate. Hydroxyproline + NAD+ <=> L-1-Pyrroline-3-hydroxy-5-carboxylate + NADH + H+ (R03291, EC 1.5.1.2). Catalysed by pyrroline-5-carboxylate reductase: 130072200, pycr1b, pycr1a, pycr3.
Hydroxyproline <=> L-1-Pyrroline-3-hydroxy-5-carboxylate. Hydroxyproline + NADP+ <=> L-1-Pyrroline-3-hydroxy-5-carboxylate + NADPH + H+ (R03293, EC 1.5.1.2). Catalysed by pyrroline-5-carboxylate reductase: 130072200, pycr1b, pycr1a, pycr3.
Hydroxyproline <=> L-1-Pyrroline-3-hydroxy-5-carboxylate. Hydroxyproline + Quinone <=> L-1-Pyrroline-3-hydroxy-5-carboxylate + Hydroquinone (R03295, EC 1.5.5.3). Catalysed by hydroxyproline dehydrogenase: prodh2 (130080601).
alpha-D-Ribose 1-phosphate <=> D-Ribose 5-phosphate (R01057, EC 5.4.2.2, 5.4.2.7). Catalysed by phosphoglucomutase: pgm1, 130096858; phosphoglucomutase / phosphopentomutase: pgm2.
UMP <=> UTP. UTP + H2O <=> UMP + Diphosphate (R00662, EC 3.6.1.9, 3.6.1.-). Catalysed by ectonucleotide pyrophosphatase/phosphodiesterase family member 1/3: 130092426, enpp1; putative bifunctional nucleoside triphosphate pyrophosphatase / methyltransferase: asmtl.
UMP <=> Uridine. UMP + H2O <=> Uridine + Orthophosphate (R00963, EC 3.1.3.5). Catalysed by 5'-nucleotidase: nt5c1aa, 130071364, nt5c2a, nt5c1ba, 130086041, nt5c2l1, nt5c2b, nt5c1ab, nt5c1bb; 5'-nucleotidase: nt5e.
UMP <=> Uridine. UTP + Uridine <=> UDP + UMP (R00967). Catalysed by uridine kinase: uckl1b, uck2a, uckl1a, uck2b, uck1, si:ch211-243j20.2.
UMP <=> Uridine. GTP + Uridine <=> GDP + UMP (R00968, EC 2.7.1.48). Catalysed by uridine kinase: uckl1b, uck2a, uckl1a, uck2b, uck1, si:ch211-243j20.2.
UMP <=> Uridine. ITP + Uridine <=> IDP + UMP (R00970). Catalysed by uridine kinase: uckl1b, uck2a, uckl1a, uck2b, uck1, si:ch211-243j20.2.
UMP <=> Uridine. dGTP + Uridine <=> dGDP + UMP (R01880). Catalysed by uridine kinase: uckl1b, uck2a, uckl1a, uck2b, uck1, si:ch211-243j20.2.
UMP <=> Uridine. dTTP + Uridine <=> dTDP + UMP (R02097). Catalysed by uridine kinase: uckl1b, uck2a, uckl1a, uck2b, uck1, si:ch211-243j20.2.
UMP <=> Uridine. dCTP + Uridine <=> dCDP + UMP (R02327). Catalysed by uridine kinase: uckl1b, uck2a, uckl1a, uck2b, uck1, si:ch211-243j20.2.
UMP <=> Uridine. dUTP + Uridine <=> dUDP + UMP (R02332). Catalysed by uridine kinase: uckl1b, uck2a, uckl1a, uck2b, uck1, si:ch211-243j20.2.
Riboflavin <=> FMN. FMN + H2O <=> Riboflavin + Orthophosphate (R00548, EC 3.1.3.2). Catalysed by tartrate-resistant acid phosphatase type 5: acp5b (130084072), acp5a (130101375); low molecular weight phosphotyrosine protein phosphatase: acp1; lysosomal acid phosphatase: acp2 (130078265).
FAD <=> FMN. FAD + H2O <=> AMP + FMN (R00160, EC 3.6.1.9). Catalysed by ectonucleotide pyrophosphatase/phosphodiesterase family member 1/3: 130092426, enpp1.
Thiamin diphosphate <=> Thiamin monophosphate. Thiamin diphosphate + H2O <=> Thiamin monophosphate + Orthophosphate (R00615, EC 3.6.1.15). Catalysed by nucleoside-triphosphatase: ntpcr.
Thiamin diphosphate <=> Thiamin triphosphate. Thiamin triphosphate + H2O <=> Thiamin diphosphate + Orthophosphate (R00618, EC 3.6.1.28). Catalysed by thiamine-triphosphatase: thtpa (130087681).
Thiamin diphosphate <=> Thiamin triphosphate. Thiamin diphosphate + ADP <=> Thiamin triphosphate + AMP (R11319, EC 2.7.4.3). Catalysed by adenylate kinase: ak7b, ak5l, ak1, ak8, ak2, ak4, ak5.
1-Phosphatidyl-D-myo-inositol <=> Inositol 1-phosphate. 1-Phosphatidyl-D-myo-inositol + H2O <=> Inositol 1-phosphate + 1,2-Diacyl-sn-glycerol (R03332, EC 3.1.4.11, 4.6.1.13). Catalysed by phosphatidylinositol phospholipase C, gamma-1: plcg1; 1-phosphatidylinositol phosphodiesterase: 130079372, si:dkey-266f7.9 (130102371), 130106297; phosphatidylinositol phospholipase C, delta: plcd1b, plcd1a, plcd3b, plcd3a, plcd4b, plcd4a; phosphatidylinositol phospholipase C, beta: plcb4a, 130075785, plcb3, plcb2; phosphatidylinositol phospholipase C, gamma-2: plcg2; phosphatidylinositol phospholipase C, epsilon: plce1; phosphatidylinositol phospholipase C, eta: plch2a, plch2b.
Inositol 1-phosphate <=> myo-Inositol. Inositol 1-phosphate + H2O <=> myo-Inositol + Orthophosphate (R01185, EC 3.1.3.25). Catalysed by myo-inositol-1(or 4)-monophosphatase: impa1, impa2.
myo-Inositol + CDP-diacylglycerol <=> 1-Phosphatidyl-D-myo-inositol. CDP-diacylglycerol + myo-Inositol <=> CMP + 1-Phosphatidyl-D-myo-inositol (R01802, EC 2.7.8.11). Catalysed by CDP-diacylglycerol--inositol 3-phosphatidyltransferase: cdipt (130075224).
1-Phosphatidyl-D-myo-inositol <=> 1-Phosphatidyl-1D-myo-inositol 3-phosphate. ATP + 1-Phosphatidyl-D-myo-inositol <=> ADP + 1-Phosphatidyl-1D-myo-inositol 3-phosphate (R03362, EC 2.7.1.137, 2.7.1.154). Catalysed by phosphatidylinositol 3-kinase: pik3c3 (130102602); phosphatidylinositol-4-phosphate 3-kinase: pik3c2a (130088945), pik3c2b (130103587), pik3c2g (130106022).
1-Phosphatidyl-D-myo-inositol <=> 1-Phosphatidyl-1D-myo-inositol 3-phosphate. 1-Phosphatidyl-1D-myo-inositol 3-phosphate + H2O <=> 1-Phosphatidyl-D-myo-inositol + Orthophosphate (R03363, EC 3.1.3.64, 3.1.3.67). Catalysed by myotubularin: mtm1 (130102640); phosphatidylinositol-3,4,5-trisphosphate 3-phosphatase and dual-specificity protein phosphatase PTEN: ptenb (130086854), ptena (130097443).
1-Phosphatidyl-D-myo-inositol <=> 1-Phosphatidyl-1D-myo-inositol 4-phosphate. 1-Phosphatidyl-1D-myo-inositol 4-phosphate + H2O <=> 1-Phosphatidyl-D-myo-inositol + Orthophosphate (R11680, EC 3.1.3.-). Catalysed by phosphatidylinositol 4-phosphatase: sacm1la (130087931), sacm1lb (130091528); phosphatidylinositol 4-phosphatase: inpp5f (130089636).
1-Phosphatidyl-1D-myo-inositol 4-phosphate <=> 1-Phosphatidyl-D-myo-inositol 4,5-bisphosphate. 1-Phosphatidyl-D-myo-inositol 4,5-bisphosphate + H2O <=> 1-Phosphatidyl-1D-myo-inositol 4-phosphate + Orthophosphate (R04404, EC 3.1.3.36). Catalysed by inositol polyphosphate 5-phosphatase INPP5B/F: 130085721, ocrl (130090914); inositol polyphosphate 5-phosphatase INPP5E: inpp5e (130071969); synaptojanin: synj1 (130082817).
1-Phosphatidyl-1D-myo-inositol 4-phosphate <=> 1-Phosphatidyl-1D-myo-inositol 3,4-bisphosphate. ATP + 1-Phosphatidyl-1D-myo-inositol 4-phosphate <=> ADP + 1-Phosphatidyl-1D-myo-inositol 3,4-bisphosphate (R05795, EC 2.7.1.154). Catalysed by phosphatidylinositol-4-phosphate 3-kinase: pik3c2a, pik3c2b, pik3c2g.
1-Phosphatidyl-1D-myo-inositol 3,4-bisphosphate <=> 1-Phosphatidyl-1D-myo-inositol 3-phosphate. 1-Phosphatidyl-1D-myo-inositol 3,4-bisphosphate + H2O <=> 1-Phosphatidyl-1D-myo-inositol 3-phosphate + Orthophosphate (R07299, EC 3.1.3.66). Catalysed by inositol polyphosphate-4-phosphatase: inpp4aa, inpp4b.
(GlcN)1 (Ino(acyl)-P)1 (Man)4 (EtN)1 (P)1 <=> (GlcN)1 (Ino(acyl)-P)1 (Man)4 (EtN)2 (P)2. Phosphatidylethanolamine + G00140 <=> 1,2-Diacyl-sn-glycerol + G00141 (R05923, EC 2.7.-.-). Catalysed by GPI ethanolamine phosphate transferase 2/3 subunit F: pigf; GPI ethanolamine phosphate transferase 3 subunit O: pigo.
(GlcN)1 (Ino(acyl)-P)1 (Man)4 (EtN)2 (P)2 <=> (GlcN)1 (Ino(acyl)-P)1 (Man)4 (EtN)3 (P)3. Phosphatidylethanolamine + G00141 <=> 1,2-Diacyl-sn-glycerol + G00151 (R05924, EC 2.7.-.-). Catalysed by GPI ethanolamine phosphate transferase 2/3 subunit F: pigf.
2-Polyprenyl-6-methoxyphenol <=> 2-Polyprenyl-6-methoxy-1,4-benzoquinone. 2-Polyprenyl-6-methoxyphenol + Oxygen <=> 2-Polyprenyl-6-methoxy-1,4-benzoquinone + H2O (R08773, EC 1.14.13.-). Catalysed by 4-hydroxy-3-polyprenylbenzoate 5-hydroxylase / 2-methoxy-6-polyprenylphenol 4-hydroxylase: coq6.
2-Polyprenyl-6-methoxy-1,4-benzoquinone <=> 2-Polyprenyl-3-methyl-6-methoxy-1,4-benzoquinone. 2-Polyprenyl-6-methoxy-1,4-benzoquinone + S-Adenosyl-L-methionine <=> 2-Polyprenyl-3-methyl-6-methoxy-1,4-benzoquinone + S-Adenosyl-L-homocysteine (R08774). Catalysed by 2-methoxy-6-polyprenyl-1,4-benzoquinol methylase: coq5.
2-Polyprenyl-3-methyl-6-methoxy-1,4-benzoquinone <=> 2-Polyprenyl-3-methyl-5-hydroxy-6-methoxy-1,4-benzoquinone. 2-Polyprenyl-3-methyl-6-methoxy-1,4-benzoquinone + Reduced acceptor + Oxygen <=> 2-Polyprenyl-3-methyl-5-hydroxy-6-methoxy-1,4-benzoquinone + Acceptor + H2O (R08775, EC 1.14.13.-). Catalysed by 3-demethoxyubiquinol 3-hydroxylase: 130097230, coq7.
L-Homocysteine <=> L-Methionine. S-Methyl-L-methionine + L-Homocysteine <=> 2 L-Methionine (R11063, EC 2.1.1.10). Catalysed by homocysteine S-methyltransferase: zgc:172121 (130081330).
UDP-glucose <=> D-Glucose 1-phosphate. UDP-glucose + H2O <=> UMP + D-Glucose 1-phosphate (R00287, EC 3.6.1.9). Catalysed by ectonucleotide pyrophosphatase/phosphodiesterase family member 1/3: 130092426, enpp1.
Sucrose <=> D-Glucose + D-Fructose. Sucrose + H2O <=> D-Fructose + D-Glucose (R00801, EC 3.2.1.20). Catalysed by maltase-glucoamylase: si; lysosomal alpha-glucosidase: gaa2 (130096879), gaa (130105776); neutral alpha-glucosidase C: ganc (130080196).
D-Glucose 1-phosphate <=> alpha-D-Glucose 1,6-bisphosphate. 3-Phospho-D-glyceroyl phosphate + D-Glucose 1-phosphate <=> 3-Phospho-D-glycerate + alpha-D-Glucose 1,6-bisphosphate (R01660, EC 2.7.1.106). Catalysed by glucose-1,6-bisphosphate synthase: pgm2l1 (130095958).
alpha,alpha-Trehalose <=> D-Glucose. alpha,alpha-Trehalose + H2O <=> 2 D-Glucose (R00010, EC 3.2.1.28). Catalysed by alpha,alpha-trehalase: treh (130071869).
Cellobiose <=> D-Glucose. Cellobiose + H2O <=> 2 D-Glucose (R00306, EC 3.2.1.21). Catalysed by beta-glucosidase: gba3.
Cellodextrin <=> Cellobiose. Cellodextrin + (n-2) H2O <=> (n-2) D-Glucose + Cellobiose (R02887, EC 3.2.1.21). Catalysed by beta-glucosidase: gba3.
beta-D-Glucoside <=> D-Glucose. beta-D-Glucoside + H2O <=> D-Glucose + ROH (R03527, EC 3.2.1.21). Catalysed by beta-glucosidase: gba3.
UDP-glucuronate <=> D-Glucuronate. UDP-glucuronate + H2O <=> UDP + D-Glucuronate (R08615, EC 2.4.1.17). Catalysed by glucuronosyltransferase: 130069104, ugt5g1, 130076541, 130082834, ugt1b1, 130088159, 130088161, 130104456, ugt5a1, 130104460.
D-Glucuronolactone <=> D-Glucarate. D-Glucuronolactone + NAD+ + 2 H2O <=> D-Glucarate + NADH + H+ (R02957, EC 1.2.1.3). Catalysed by aldehyde dehydrogenase (NAD+): 130069090, aldh3a2b, aldh3a1, aldh3a2a, aldh16a1; aldehyde dehydrogenase family 9 member A1: aldh9a1a.1, aldh9a1b; aldehyde dehydrogenase family 7 member A1: aldh7a1.
L-Arabitol <=> L-Arabinose. L-Arabitol + NAD+ <=> L-Arabinose + NADH + H+ (R01758, EC 1.1.1.21). Catalysed by aldehyde reductase: akr1b1.2 (130071166).
L-Arabitol <=> L-Arabinose. L-Arabitol + NADP+ <=> L-Arabinose + NADPH + H+ (R01759, EC 1.1.1.21). Catalysed by aldehyde reductase: akr1b1.2.
(GlcNAc)3 (Man)3 (Asn)1 <=> (GlcNAc)3 (LFuc)1 (Man)3 (Asn)1. GDP-L-fucose + G00014 <=> GDP + G10770 (R09319, EC 2.4.1.68). Catalysed by glycoprotein 6-alpha-L-fucosyltransferase: fut8a, fut8b.
(Gal)1 (GlcNAc)3 (LFuc)1 (Man)3 (Asn)1 <=> (Gal)1 (GlcNAc)2 (LFuc)1 (Man)3 (Asn)1. G13057 + H2O <=> N-Acetyl-D-glucosamine + G13058 (R09323, EC 3.2.1.52). Catalysed by hexosaminidase: hexd (130088725), zgc:113333 (130105986).
Indole-3-acetaldehyde <=> Indole-3-acetate. Indole-3-acetaldehyde + NAD+ + H2O <=> Indole-3-acetate + NADH + H+ (R02678, EC 1.2.1.3). Catalysed by aldehyde dehydrogenase (NAD+): 130069090, aldh3a2b, aldh3a1, aldh3a2a, aldh16a1; aldehyde dehydrogenase family 9 member A1: aldh9a1a.1, aldh9a1b; aldehyde dehydrogenase family 7 member A1: aldh7a1.
L-Tryptophan <=> Indolepyruvate. L-Tryptophan + H2O + Oxygen <=> Indolepyruvate + Ammonia + Hydrogen peroxide (R00677, EC 1.4.3.2). Catalysed by L-amino-acid oxidase: il4i1.
3,4-Dihydroxyphenylacetaldehyde <=> 3,4-Dihydroxyphenylacetate. 3,4-Dihydroxyphenylacetaldehyde + NAD+ + H2O <=> 3,4-Dihydroxyphenylacetate + NADH + H+ (R03300, EC 1.2.1.5). Catalysed by aldehyde dehydrogenase (NAD(P)+): aldh3b1, aldh3b4.
3,4-Dihydroxyphenylacetaldehyde <=> 3,4-Dihydroxyphenylacetate. 3,4-Dihydroxyphenylacetaldehyde + NADP+ + H2O <=> 3,4-Dihydroxyphenylacetate + NADPH + H+ (R03302, EC 1.2.1.5). Catalysed by aldehyde dehydrogenase (NAD(P)+): aldh3b1, aldh3b4.
L-Formylkynurenine <=> Formylanthranilate. L-Formylkynurenine + H2O <=> Formylanthranilate + L-Alanine (R03936, EC 3.7.1.3). Catalysed by kynureninase: kynu.
Formylanthranilate <=> Anthranilate. Formylanthranilate + H2O <=> Formate + Anthranilate (R00988, EC 3.5.1.9). Catalysed by arylformamidase: afmid.
Anthranilate <=> L-Kynurenine. L-Kynurenine + H2O <=> Anthranilate + L-Alanine (R00987, EC 3.7.1.3). Catalysed by kynureninase: kynu.
L-Kynurenine <=> 4-(2-Aminophenyl)-2,4-dioxobutanoate. L-Kynurenine + 2-Oxoglutarate <=> 4-(2-Aminophenyl)-2,4-dioxobutanoate + L-Glutamate (R01956, EC 2.6.1.7). Catalysed by kynurenine---oxoglutarate transaminase / cysteine-S-conjugate beta-lyase / glutamine---phenylpyruvate transaminase: kyat1, 130081262; kynurenine/2-aminoadipate aminotransferase: aadat.
3-Hydroxyanthranilate <=> Cinnavalininate. 2 3-Hydroxyanthranilate + 4 Oxygen <=> Cinnavalininate + 2 Superoxide + 2 Hydrogen peroxide + 2 H+ (R02670, EC 1.11.1.6). Catalysed by catalase: cat.
Nicotinate D-ribonucleotide <=> Nicotinate. Nicotinate D-ribonucleotide + Diphosphate + ADP + Orthophosphate <=> Nicotinate + 5-Phospho-alpha-D-ribose 1-diphosphate + ATP + H2O + H+ (R01724, EC 6.3.4.21). Catalysed by nicotinate phosphoribosyltransferase: naprt (130100819).
Nicotinamide <=> 1-Methylnicotinamide. S-Adenosyl-L-methionine + Nicotinamide + H+ <=> S-Adenosyl-L-homocysteine + 1-Methylnicotinamide (R01269, EC 2.1.1.1). Catalysed by nicotinamide N-methyltransferase: zgc:64002 (130087737).
1-Methylnicotinamide <=> N1-Methyl-4-pyridone-5-carboxamide. 1-Methylnicotinamide + Oxygen + H2O <=> N1-Methyl-4-pyridone-5-carboxamide + Hydrogen peroxide + H+ (R04085, EC 1.2.3.1). Catalysed by aldehyde oxidase: aox5, aox6.
1-Methylnicotinamide <=> N1-Methyl-2-pyridone-5-carboxamide. 1-Methylnicotinamide + Oxygen + H2O <=> N1-Methyl-2-pyridone-5-carboxamide + Hydrogen peroxide + H+ (R08408, EC 1.2.3.1). Catalysed by aldehyde oxidase: aox5, aox6.
Nicotinate D-ribonucleotide <=> Deamino-NAD+. Deamino-NAD+ + H2O <=> AMP + Nicotinate D-ribonucleotide (R03004, EC 3.6.1.22, 3.6.1.9). Catalysed by ectonucleotide pyrophosphatase/phosphodiesterase family member 1/3: 130092426, enpp1; NAD+ diphosphatase: nudt12 (130076719), nudt13 (130080462).
Nicotinate D-ribonucleotide <=> Nicotinate D-ribonucleoside. Nicotinate D-ribonucleotide + H2O <=> Nicotinate D-ribonucleoside + Orthophosphate (R03346, EC 3.1.3.5). Catalysed by 5'-nucleotidase: nt5c1aa, 130071364, nt5c2a, nt5c1ba, 130086041, nt5c2l1, nt5c2b, nt5c1ab, nt5c1bb; 5'-nucleotidase: nt5e.
Nicotinate D-ribonucleoside <=> Nicotinate. Nicotinate D-ribonucleoside + Orthophosphate <=> Nicotinate + alpha-D-Ribose 1-phosphate + H+ (R02295, EC 2.4.2.1). Catalysed by purine-nucleoside phosphorylase: pnp5b, pnp4a, pnp5a, pnp6, pnp4b.
Nicotinate D-ribonucleotide <=> Nicotinate D-ribonucleoside. Nicotinate D-ribonucleotide + ADP <=> Nicotinate D-ribonucleoside + ATP (R03347, EC 2.7.1.173). Catalysed by nicotinamide/nicotinate riboside kinase: nmrk2 (130075351), mibp (130077458), mibp2 (130077520).
NAD+ <=> Nicotinamide. NAD+ + H2O <=> Nicotinamide + ADP-ribose (R00102, EC 3.2.2.6). Catalysed by NAD(+) hydrolase SARM1: sarm1 (130104580).
NAD+ <=> NADP+. ATP + NAD+ <=> ADP + NADP+ (R00104, EC 2.7.1.23). Catalysed by NAD+ kinase: nadkb (130071622), nadka (130082144), nadk2 (130096484).
NAD+ <=> Nicotinamide. NAD+ + Histone N6-acetyl-L-lysine + H2O <=> Nicotinamide + Histone-L-lysine + O-Acetyl-ADP-ribose + H+ (R10633, EC 2.3.1.286). Catalysed by NAD-dependent protein deacetylase sirtuin 1: sirt1 (130068986); NAD-dependent protein deacetylase sirtuin 2: sirt2 (130076521); NAD-dependent protein deacetylase sirtuin 3: si:dkey-103i16.6 (130094786), sirt3 (130100339); NAD-dependent protein deacetylase/lipoamidase sirtuin 4: sirt4 (130087488); NAD-dependent protein deacetylase sirtuin 5: sirt5 (130096139), 130100725; NAD-dependent protein deacetylase sirtuin 6: sirt6 (130105590); NAD-dependent protein deacetylase sirtuin 7: sirt7 (130075380).
